One subsystem of Path2Models BMID000000142586, a genome-scale metabolic model of Brucella melitensis (strain M28): 2 reactions and 3 genes.
The model assigns no subsystems; reactions are grouped by the KEGG pathway of their KEGG reaction, so a group may be only a fragment of its pathway. Arrows are two-way because the pipeline did not curate directions.

1. L-tyrosine:2-oxoglutarate aminotransferase, EC 2.6.1.1, 2.6.1.5, 2.6.1.57, 2.6.1.9
   2-oxoglutarate + L-tyrosine zwitterion <=> 3-(4-hydroxyphenyl)pyruvate + L-glutamate  (intracellular)
   Genes: BM28_A1503 or BM28_A0648 or BM28_A1975
   KEGG R00734

2. L-Tyrosine:oxygen oxidoreductase (deaminating), EC 1.4.3.2
   H(+) + H2O + dioxygen + L-tyrosine zwitterion <=> H(+) + NH4(+) + 3-(4-hydroxyphenyl)pyruvate + hydrogen peroxide  (intracellular)
   Genes: BM28_A0648 or BM28_A1503 or BM28_A1975
   KEGG R00729

Genes: BM28_A1503, BM28_A0648, BM28_A1975

Subsystem: Isoquinoline alkaloid biosynthesis